Cardiolipin Biosynthesis CL(16:1(9Z)/18:1(9Z)/18:2(9Z,12Z)/20:1(11Z)) (SMP0098845, PW099868)

Organism: Drosophila melanogaster
Category: Metabolic

Summary:
Cardiolipin (CL) is an important component of the inner mitochondrial membrane where it constitutes about 20% of the total lipid composition. It is essential for the optimal function of numerous enzymes that are involved in mitochondrial energy metabolism (Wikipedia). Cardiolipin biosynthesis occurs mainly in the mitochondria, but there also exists an alternative synthesis route for CDP-diacylglycerol that takes place in the endoplasmic reticulum. This second route may supplement this pathway. All membrane-localized enzymes are coloured dark green in the image. First, dihydroxyacetone phosphate (or glycerone phosphate) from glycolysis is used by the cytosolic enzyme glycerol-3-phosphate dehydrogenase [NAD(+)] to synthesize sn-glycerol 3-phosphate. Second, the mitochondrial outer membrane enzyme glycerol-3-phosphate acyltransferase esterifies an acyl-group to the sn-1 position of sn-glycerol 3-phosphate to form 1-acyl-sn-glycerol 3-phosphate (lysophosphatidic acid or LPA). Third, the enzyme 1-acyl-sn-glycerol-3-phosphate acyltransferase converts LPA into phosphatidic acid (PA or 1,2-diacyl-sn-glycerol 3-phosphate) by esterifying an acyl-group to the sn-2 position of the glycerol backbone. PA is then transferred to the inner mitochondrial membrane to continue cardiolipin synthesis. Fourth, magnesium-dependent phosphatidate cytidylyltransferase catalyzes the conversion of PA into CDP-diacylglycerol. Fifth, CDP-diacylglycerol--glycerol-3-phosphate 3-phosphatidyltransferase synthesizes phosphatidylglycerophosphate (PGP). Sixth, phosphatidylglycerophosphatase and protein-tyrosine phosphatase dephosphorylates PGP to form phosphatidylglycerol (PG). Last, cardiolipin synthase catalyzes the synthesis of cardiolipin by transferring a phosphatidyl group from a second CDP-diacylglycerol to PG. It requires a divalent metal cation cofactor.

Steps:
1. NADH + Dihydroxyacetone phosphate + Hydrogen Ion => NAD + Glycerol 3-phosphate; catalysed by Glycerol-3-phosphate dehydrogenase [NAD(+)], cytoplasmic (Gpdh)
2. Palmitoleyl-CoA + Glycerol 3-phosphate => Coenzyme A + LPA(16:1(9Z)/0:0); catalysed by BcDNA.GH07066 (mino)
3. LPA(16:1(9Z)/0:0) + Oleoyl-CoA => PA(16:1(9Z)/18:1(9Z)) + Coenzyme A; catalysed by 1-acyl-sn-glycerol-3-phosphate acyltransferase (Agpat1)
4. Transport: PA(16:1(9Z)/18:1(9Z)) [Mitochondrial Outer Membrane] => PA(16:1(9Z)/18:1(9Z)) [Mitochondrial Inner Membrane]
5. PA(16:1(9Z)/18:1(9Z)) + Cytidine triphosphate => Pyrophosphate + CDP-DG(16:1(9Z)/18:1(9Z)); catalysed by Phosphatidate cytidylyltransferase (CdsA-RA); EC 2.7.7.41
6. Glycerol 3-phosphate + CDP-DG(16:1(9Z)/18:1(9Z)) => Cytidine monophosphate + PGP(16:1(9Z)/18:1(9Z)); catalysed by CDP-diacylglycerol--glycerol-3-phosphate 3-phosphatidyltransferase (PL D); EC 2.7.8.5
7. Water + PGP(16:1(9Z)/18:1(9Z)) => PG(16:1(9Z)/18:1(9Z)) + Phosphate; catalysed by Phosphatidylglycerophosphatase and protein-tyrosine phosphatase 1 (PTPMT1)
8. PG(16:1(9Z)/18:1(9Z)) + CDP-DG(18:2(9Z,12Z)/20:1(11Z)) => Cytidine monophosphate + CL(16:1(9Z)/18:1(9Z)/18:2(9Z,12Z)/20:1(11Z)); catalysed by Probable cardiolipin synthase (CMP-forming) (CLS)

Linked pathways:
Glycolysis via Dihydroxyacetone phosphate

Proteins:
Phosphatidate cytidylyltransferase (CdsA-RA, B6IDT4); BcDNA.GH07066 (mino, Q9Y137); 1-acyl-sn-glycerol-3-phosphate acyltransferase (Agpat1, Q9VYJ4); Glycerol-3-phosphate dehydrogenase [NAD(+)], cytoplasmic (Gpdh, Q9VML0); CDP-diacylglycerol--glycerol-3-phosphate 3-phosphatidyltransferase (PL D, Q9VE36); Phosphatidylglycerophosphatase and protein-tyrosine phosphatase 1 (PTPMT1, Q9VCI6); Probable cardiolipin synthase (CMP-forming) (CLS, Q9VBN4)

Metabolites:
CDP-DG(16:1(9Z)/18:1(9Z)); CDP-DG(18:2(9Z,12Z)/20:1(11Z)); CL(16:1(9Z)/18:1(9Z)/18:2(9Z,12Z)/20:1(11Z)); Coenzyme A; Cytidine monophosphate; Cytidine triphosphate; Dihydroxyacetone phosphate; Glycerol 3-phosphate; Hydrogen Ion; LPA(16:1(9Z)/0:0); NAD; NADH; Oleoyl-CoA; PA(16:1(9Z)/18:1(9Z)); PG(16:1(9Z)/18:1(9Z)); PGP(16:1(9Z)/18:1(9Z)); Palmitoleyl-CoA; Phosphate; Pyrophosphate; Water